blankName (saracardoso/Metabolic_Models): Transport reactions (part 5 of 21)
Organism: Homo sapiens
4034 reactions and 586 genes.

662. MAR05310
   glutamine [extracellular] + H+ [cytosol] + 2 Na+ [extracellular] -> glutamine [cytosol] + H+ [extracellular] + 2 Na+ [cytosol]
   Genes: SLC38A5 or SLC38A3 Closed in the default model.

663. MAR05487
   glutamine [cytosol] + serine [extracellular] <-> glutamine [extracellular] + serine [cytosol]
   Genes: SLC7A5 or SLC7A10 or SLC3A2
   Evidence: PMID 14770309, 14770310

664. MAR05488
   glutamine [cytosol] + methionine [extracellular] <-> glutamine [extracellular] + methionine [cytosol]
   Genes: SLC7A5
   Evidence: PMID 14770309, 14770310

665. MAR05489
   glutamine [cytosol] + tryptophan [extracellular] <-> glutamine [extracellular] + tryptophan [cytosol]
   Genes: SLC7A5
   Evidence: PMID 14770309, 14770310

666. MAR05490
   glutamine [cytosol] + phenylalanine [extracellular] <-> glutamine [extracellular] + phenylalanine [cytosol]
   Genes: SLC7A5
   Evidence: PMID 14770309, 14770310

667. MAR05491
   glutamine [cytosol] + tyrosine [extracellular] <-> glutamine [extracellular] + tyrosine [cytosol]
   Genes: SLC7A5
   Evidence: PMID 14770309, 14770310

668. MAR05492
   cysteine [cytosol] + glutamine [extracellular] <-> cysteine [extracellular] + glutamine [cytosol]
   Genes: (SLC7A10 and SLC3A2) or (SLC7A5 and SLC3A2)
   Evidence: PMID 14770309, 14770310

669. MAR05084
   cysteine [extracellular] -> cysteine [cytosol]
   Genes: (SLC7A8 and SLC3A2) or SLC7A2 or SLC7A5 or SLC36A1 or SLC7A10 or SLC7A1 or SLC43A1 or SLC7A7 or SLC7A3 or SLC43A2
   Evidence: PMID 12930836, 16288981, 911815, 10049700, 10574970, 11389679, 11557028, 11564694, 12824232, 14574404 Closed in the default model.

670. MAR05465
   cysteine [cytosol] + glycine [extracellular] <-> cysteine [extracellular] + glycine [cytosol]
   Genes: (SLC7A8 and SLC3A2) or SLC7A5
   Evidence: PMID 14770309, 14770310

671. MAR05504
   cysteine [cytosol] + serine [extracellular] <-> cysteine [extracellular] + serine [cytosol]
   Genes: SLC7A5
   Evidence: PMID 14770309, 14770310

672. MAR05515
   cysteine [cytosol] + methionine [extracellular] <-> cysteine [extracellular] + methionine [cytosol]
   Genes: SLC7A5
   Evidence: PMID 14770309, 14770310

673. MAR05525
   cysteine [cytosol] + tryptophan [extracellular] <-> cysteine [extracellular] + tryptophan [cytosol]
   Genes: SLC7A5
   Evidence: PMID 14770309, 14770310

674. MAR05542
   cysteine [cytosol] + tyrosine [extracellular] <-> cysteine [extracellular] + tyrosine [cytosol]
   Genes: SLC7A5
   Evidence: PMID 14770309, 14770310

675. MAR05550
   cysteine [extracellular] + leucine [cytosol] -> cysteine [cytosol] + leucine [extracellular]
   Genes: SLC7A9 and SLC3A1
   Evidence: PMID 14770309, 14770310 Closed in the default model.

676. MAR05534
   cysteine [cytosol] + phenylalanine [extracellular] -> cysteine [extracellular] + phenylalanine [cytosol]
   Genes: SLC7A5 or ABCA1
   Evidence: PMID 14770309, 14770310 Closed in the default model.

677. MAR05551
   cysteine [cytosol] + proline [extracellular] <-> cysteine [extracellular] + proline [cytosol]
   Genes: SLC7A5
   Evidence: PMID 14770309, 14770310

678. MAR05553
   cysteine [cytosol] + valine [extracellular] <-> cysteine [extracellular] + valine [cytosol]
   Genes: SLC7A5
   Evidence: PMID 14770309, 14770310

679. MAR05554
   cysteine [cytosol] + threonine [extracellular] <-> cysteine [extracellular] + threonine [cytosol]
   Genes: SLC7A5
   Evidence: PMID 14770309, 14770310

680. MAR05555
   cysteine [cytosol] + homoserine [extracellular] <-> cysteine [extracellular] + homoserine [cytosol]
   Genes: SLC7A5
   Evidence: PMID 14770309, 14770310

681. MAR05556
   cysteine [cytosol] + isoleucine [extracellular] <-> cysteine [extracellular] + isoleucine [cytosol]
   Genes: SLC7A5
   Evidence: PMID 14770309, 14770310

682. MAR05707
   cysteine [extracellular] + glycine [cytosol] + Na+ [extracellular] -> cysteine [cytosol] + glycine [extracellular] + Na+ [cytosol]
   Genes: SLC7A6
   Evidence: PMID 14770309, 14770310 Closed in the default model.

683. MAR05594
   cysteine [cytosol] + glycine [extracellular] + Na+ [extracellular] -> cysteine [extracellular] + glycine [cytosol] + Na+ [cytosol]
   Genes: SLC7A6 or SLC7A5
   Evidence: PMID 14770309, 14770310 Closed in the default model.

684. MAR05709
   cysteine [extracellular] + glutamine [cytosol] + Na+ [extracellular] -> cysteine [cytosol] + glutamine [extracellular] + Na+ [cytosol]
   Genes: SLC7A6 or SLC1A5 or SLC1A4
   Evidence: PMID 14770309, 14770310 Closed in the default model.

685. MAR05624
   cysteine [cytosol] + glutamine [extracellular] + Na+ [extracellular] -> cysteine [extracellular] + glutamine [cytosol] + Na+ [cytosol]
   Genes: SLC7A6 or SLC1A5
   Evidence: PMID 14770309, 14770310 Closed in the default model.

686. MAR05710
   cysteine [extracellular] + Na+ [extracellular] + serine [cytosol] -> cysteine [cytosol] + Na+ [cytosol] + serine [extracellular]
   Genes: SLC7A6 or SLC1A5 or SLC1A4
   Evidence: PMID 14770309, 14770310 Closed in the default model.

687. MAR05639
   cysteine [cytosol] + Na+ [extracellular] + serine [extracellular] -> cysteine [extracellular] + Na+ [cytosol] + serine [cytosol]
   Genes: SLC7A6 or SLC1A5 or SLC1A4
   Evidence: PMID 14770309, 14770310 Closed in the default model.

688. MAR05711
   cysteine [extracellular] + methionine [cytosol] + Na+ [extracellular] -> cysteine [cytosol] + methionine [extracellular] + Na+ [cytosol]
   Genes: SLC7A6
   Evidence: PMID 14770309, 14770310 Closed in the default model.

689. MAR05654
   cysteine [cytosol] + methionine [extracellular] + Na+ [extracellular] -> cysteine [extracellular] + methionine [cytosol] + Na+ [cytosol]
   Genes: SLC7A6 or SLC7A5
   Evidence: PMID 14770309, 14770310 Closed in the default model.

690. MAR05712
   cysteine [extracellular] + Na+ [extracellular] + tryptophan [cytosol] -> cysteine [cytosol] + Na+ [cytosol] + tryptophan [extracellular]
   Genes: SLC7A6
   Evidence: PMID 14770309, 14770310 Closed in the default model.

691. MAR05669
   cysteine [cytosol] + Na+ [extracellular] + tryptophan [extracellular] -> cysteine [extracellular] + Na+ [cytosol] + tryptophan [cytosol]
   Genes: SLC7A6 or SLC7A5
   Evidence: PMID 14770309, 14770310 Closed in the default model.

692. MAR05713
   cysteine [extracellular] + Na+ [extracellular] + phenylalanine [cytosol] -> cysteine [cytosol] + Na+ [cytosol] + phenylalanine [extracellular]
   Genes: SLC7A6
   Evidence: PMID 14770309, 14770310 Closed in the default model.

693. MAR05684
   cysteine [cytosol] + Na+ [extracellular] + phenylalanine [extracellular] -> cysteine [extracellular] + Na+ [cytosol] + phenylalanine [cytosol]
   Genes: SLC7A6
   Evidence: PMID 14770309, 14770310 Closed in the default model.

694. MAR05714
   cysteine [extracellular] + Na+ [extracellular] + tyrosine [cytosol] -> cysteine [cytosol] + Na+ [cytosol] + tyrosine [extracellular]
   Genes: SLC7A6
   Evidence: PMID 14770309, 14770310 Closed in the default model.

695. MAR05699
   cysteine [cytosol] + Na+ [extracellular] + tyrosine [extracellular] -> cysteine [extracellular] + Na+ [cytosol] + tyrosine [cytosol]
   Genes: SLC7A6
   Evidence: PMID 14770309, 14770310 Closed in the default model.

696. MAR05715
   cysteine [extracellular] + leucine [cytosol] + Na+ [extracellular] -> cysteine [cytosol] + leucine [extracellular] + Na+ [cytosol]
   Genes: SLC7A6
   Evidence: PMID 14770309, 14770310 Closed in the default model.

697. MAR05730
   cysteine [cytosol] + leucine [extracellular] + Na+ [extracellular] -> cysteine [extracellular] + leucine [cytosol] + Na+ [cytosol]
   Genes: SLC7A6
   Evidence: PMID 14770309, 14770310 Closed in the default model.

698. MAR05716
   cysteine [extracellular] + Na+ [extracellular] + proline [cytosol] -> cysteine [cytosol] + Na+ [cytosol] + proline [extracellular]
   Genes: SLC7A6
   Evidence: PMID 14770309, 14770310 Closed in the default model.

699. MAR05745
   cysteine [cytosol] + Na+ [extracellular] + proline [extracellular] -> cysteine [extracellular] + Na+ [cytosol] + proline [cytosol]
   Genes: SLC7A6
   Evidence: PMID 14770309, 14770310 Closed in the default model.

700. MAR05718
   cysteine [extracellular] + Na+ [extracellular] + valine [cytosol] -> cysteine [cytosol] + Na+ [cytosol] + valine [extracellular]
   Genes: SLC7A6
   Evidence: PMID 14770309, 14770310 Closed in the default model.

701. MAR05775
   cysteine [cytosol] + Na+ [extracellular] + valine [extracellular] -> cysteine [extracellular] + Na+ [cytosol] + valine [cytosol]
   Genes: SLC7A6
   Evidence: PMID 14770309, 14770310 Closed in the default model.

702. MAR05719
   cysteine [extracellular] + Na+ [extracellular] + threonine [cytosol] -> cysteine [cytosol] + Na+ [cytosol] + threonine [extracellular]
   Genes: SLC7A6 or SLC1A5 or SLC1A4 or SLC7A11
   Evidence: PMID 14770309, 14770310 Closed in the default model.

703. MAR05790
   cysteine [cytosol] + Na+ [extracellular] + threonine [extracellular] -> cysteine [extracellular] + Na+ [cytosol] + threonine [cytosol]
   Genes: SLC7A6 or SLC1A5 or SLC1A4
   Evidence: PMID 14770309, 14770310 Closed in the default model.

704. MAR05720
   cysteine [extracellular] + homoserine [cytosol] + Na+ [extracellular] -> cysteine [cytosol] + homoserine [extracellular] + Na+ [cytosol]
   Genes: SLC7A6
   Evidence: PMID 14770309, 14770310 Closed in the default model.

705. MAR05805
   cysteine [cytosol] + homoserine [extracellular] + Na+ [extracellular] -> cysteine [extracellular] + homoserine [cytosol] + Na+ [cytosol]
   Genes: SLC7A6
   Evidence: PMID 14770309, 14770310 Closed in the default model.

706. MAR05721
   cysteine [extracellular] + isoleucine [cytosol] + Na+ [extracellular] -> cysteine [cytosol] + isoleucine [extracellular] + Na+ [cytosol]
   Genes: SLC7A6
   Evidence: PMID 14770309, 14770310 Closed in the default model.

707. MAR05820
   cysteine [cytosol] + isoleucine [extracellular] + Na+ [extracellular] -> cysteine [extracellular] + isoleucine [cytosol] + Na+ [cytosol]
   Genes: SLC7A6
   Evidence: PMID 14770309, 14770310 Closed in the default model.

708. MAR05867
   cysteine [extracellular] + lysine [cytosol] + Na+ [extracellular] -> cysteine [cytosol] + lysine [extracellular] + Na+ [cytosol]
   Genes: SLC7A6
   Evidence: PMID 14770309, 14770310 Closed in the default model.

709. MAR05915
   cysteine [cytosol] + lysine [extracellular] -> cysteine [extracellular] + lysine [cytosol]
   Genes: SLC7A9 and SLC7A6 and SLC3A1
   Evidence: PMID 14770309, 14770310 Closed in the default model.

710. MAR05869
   cysteine [extracellular] + Na+ [extracellular] + ornithine [cytosol] -> cysteine [cytosol] + Na+ [cytosol] + ornithine [extracellular]
   Genes: SLC7A6
   Evidence: PMID 14770309, 14770310 Closed in the default model.

711. MAR05947
   cysteine [cytosol] + ornithine [extracellular] -> cysteine [extracellular] + ornithine [cytosol]
   Genes: SLC7A9 and SLC7A6 and SLC3A1
   Evidence: PMID 14770309, 14770310 Closed in the default model.

712. MAR05870
   cysteine [extracellular] + histidine [cytosol] + Na+ [extracellular] -> cysteine [cytosol] + histidine [extracellular] + Na+ [cytosol]
   Genes: SLC7A6
   Evidence: PMID 14770309, 14770310 Closed in the default model.

713. MAR05963
   cysteine [cytosol] + histidine [extracellular] -> cysteine [extracellular] + histidine [cytosol]
   Genes: SLC7A9 and SLC7A6 and SLC3A1
   Evidence: PMID 14770309, 14770310 Closed in the default model.

714. MAR06377
   cysteine [extracellular] + Na+ [extracellular] -> cysteine [cytosol] + Na+ [cytosol]
   Genes: SLC6A15 or SLC1A5 or SLC1A4 or SLC38A4 or SLC6A19 or SLC6A14
   Evidence: PMID 12845534, 10823827, 11452978, 15632147 Closed in the default model.

715. MAR05121
   cysteine [cytosol] -> cysteine [mitochondria]
   Evidence: PMID 911815, 12930836, 16288981

716. Transport of L-Cysteine with Symport of Sodium And Antiport of Proton by Snat5 Transporter
   cysteine [extracellular] + H+ [cytosol] + Na+ [extracellular] <-> cysteine [cytosol] + H+ [extracellular] + Na+ [cytosol]
   Genes: SLC38A5
   Evidence: PMID 12845534, 4652039, 18195088

717. MAR09599
   chloride [extracellular] + cysteine [extracellular] + 2 Na+ [extracellular] -> chloride [cytosol] + cysteine [cytosol] + 2 Na+ [cytosol]
   Genes: SLC6A9 or SLC6A14 Closed in the default model.

718. Cysteine Transport by B0At3
   chloride [extracellular] + cysteine [extracellular] + Na+ [extracellular] -> chloride [cytosol] + cysteine [cytosol] + Na+ [cytosol]
   Genes: CLTRN and SLC6A18 Closed in the default model.

719. MAR05840
   glutamine [extracellular] + histidine [cytosol] + Na+ [extracellular] -> glutamine [cytosol] + histidine [extracellular] + Na+ [cytosol]
   Genes: SLC7A6
   Evidence: PMID 14770309, 14770310 Closed in the default model.

720. MAR05493
   glutamine [cytosol] + leucine [extracellular] <-> glutamine [extracellular] + leucine [cytosol]
   Genes: SLC7A5
   Evidence: PMID 14770309, 14770310

721. MAR05494
   glutamine [cytosol] + proline [extracellular] <-> glutamine [extracellular] + proline [cytosol]
   Genes: SLC7A5
   Evidence: PMID 14770309, 14770310

722. MAR05496
   glutamine [cytosol] + valine [extracellular] <-> glutamine [extracellular] + valine [cytosol]
   Genes: SLC7A5
   Evidence: PMID 14770309, 14770310

723. MAR05497
   glutamine [cytosol] + threonine [extracellular] <-> glutamine [extracellular] + threonine [cytosol]
   Genes: SLC7A5 or SLC7A10 or SLC3A2
   Evidence: PMID 14770309, 14770310

724. MAR05498
   glutamine [cytosol] + homoserine [extracellular] <-> glutamine [extracellular] + homoserine [cytosol]
   Genes: SLC7A5
   Evidence: PMID 14770309, 14770310

725. MAR05499
   glutamine [cytosol] + isoleucine [extracellular] <-> glutamine [extracellular] + isoleucine [cytosol]
   Genes: SLC7A5
   Evidence: PMID 14770309, 14770310

726. MAR05617
   glutamine [extracellular] + glycine [cytosol] + Na+ [extracellular] -> glutamine [cytosol] + glycine [extracellular] + Na+ [cytosol]
   Genes: SLC7A6 or SLC7A5
   Evidence: PMID 14770309, 14770310 Closed in the default model.

727. MAR05588
   glutamine [cytosol] + glycine [extracellular] + Na+ [extracellular] -> glutamine [extracellular] + glycine [cytosol] + Na+ [cytosol]
   Genes: SLC7A6 or SLC7A5
   Evidence: PMID 14770309, 14770310 Closed in the default model.

728. MAR05619
   glutamine [extracellular] + Na+ [extracellular] + serine [cytosol] -> glutamine [cytosol] + Na+ [cytosol] + serine [extracellular]
   Genes: SLC7A6 or SLC1A5
   Evidence: PMID 14770309, 14770310 Closed in the default model.

729. MAR05634
   glutamine [cytosol] + Na+ [extracellular] + serine [extracellular] -> glutamine [extracellular] + Na+ [cytosol] + serine [cytosol]
   Genes: SLC7A6 or SLC1A5
   Evidence: PMID 14770309, 14770310 Closed in the default model.

730. MAR05620
   glutamine [extracellular] + methionine [cytosol] + Na+ [extracellular] -> glutamine [cytosol] + methionine [extracellular] + Na+ [cytosol]
   Genes: SLC7A6 or SLC7A5
   Evidence: PMID 14770309, 14770310 Closed in the default model.

731. MAR05649
   glutamine [cytosol] + methionine [extracellular] + Na+ [extracellular] -> glutamine [extracellular] + methionine [cytosol] + Na+ [cytosol]
   Genes: SLC7A6 or SLC7A5
   Evidence: PMID 14770309, 14770310 Closed in the default model.

732. MAR05621
   glutamine [extracellular] + Na+ [extracellular] + tryptophan [cytosol] -> glutamine [cytosol] + Na+ [cytosol] + tryptophan [extracellular]
   Genes: SLC7A6 or SLC7A5
   Evidence: PMID 14770309, 14770310 Closed in the default model.

733. MAR05664
   glutamine [cytosol] + Na+ [extracellular] + tryptophan [extracellular] -> glutamine [extracellular] + Na+ [cytosol] + tryptophan [cytosol]
   Genes: SLC7A6 or SLC7A5
   Evidence: PMID 14770309, 14770310 Closed in the default model.

734. MAR05622
   glutamine [extracellular] + Na+ [extracellular] + phenylalanine [cytosol] -> glutamine [cytosol] + Na+ [cytosol] + phenylalanine [extracellular]
   Genes: SLC7A6 or SLC7A5
   Evidence: PMID 14770309, 14770310 Closed in the default model.

735. MAR05679
   glutamine [cytosol] + Na+ [extracellular] + phenylalanine [extracellular] -> glutamine [extracellular] + Na+ [cytosol] + phenylalanine [cytosol]
   Genes: SLC7A6
   Evidence: PMID 14770309, 14770310 Closed in the default model.

736. MAR05623
   glutamine [extracellular] + Na+ [extracellular] + tyrosine [cytosol] -> glutamine [cytosol] + Na+ [cytosol] + tyrosine [extracellular]
   Genes: SLC7A6 or SLC7A5
   Evidence: PMID 14770309, 14770310 Closed in the default model.

737. MAR05694
   glutamine [cytosol] + Na+ [extracellular] + tyrosine [extracellular] -> glutamine [extracellular] + Na+ [cytosol] + tyrosine [cytosol]
   Genes: SLC7A6
   Evidence: PMID 14770309, 14770310 Closed in the default model.

738. MAR05625
   glutamine [extracellular] + leucine [cytosol] + Na+ [extracellular] -> glutamine [cytosol] + leucine [extracellular] + Na+ [cytosol]
   Genes: SLC7A6 or SLC7A5
   Evidence: PMID 14770309, 14770310 Closed in the default model.

739. MAR05724
   glutamine [cytosol] + leucine [extracellular] + Na+ [extracellular] -> glutamine [extracellular] + leucine [cytosol] + Na+ [cytosol]
   Genes: SLC7A6
   Evidence: PMID 14770309, 14770310 Closed in the default model.

740. MAR05626
   glutamine [extracellular] + Na+ [extracellular] + proline [cytosol] -> glutamine [cytosol] + Na+ [cytosol] + proline [extracellular]
   Genes: SLC7A6 or SLC7A5
   Evidence: PMID 14770309, 14770310 Closed in the default model.

741. MAR05739
   glutamine [cytosol] + Na+ [extracellular] + proline [extracellular] -> glutamine [extracellular] + Na+ [cytosol] + proline [cytosol]
   Genes: SLC7A6
   Evidence: PMID 14770309, 14770310 Closed in the default model.

742. MAR05628
   glutamine [extracellular] + Na+ [extracellular] + valine [cytosol] -> glutamine [cytosol] + Na+ [cytosol] + valine [extracellular]
   Genes: SLC7A6 or SLC7A5
   Evidence: PMID 14770309, 14770310 Closed in the default model.

743. MAR05769
   glutamine [cytosol] + Na+ [extracellular] + valine [extracellular] -> glutamine [extracellular] + Na+ [cytosol] + valine [cytosol]
   Genes: SLC7A6
   Evidence: PMID 14770309, 14770310 Closed in the default model.

744. MAR05629
   glutamine [extracellular] + Na+ [extracellular] + threonine [cytosol] -> glutamine [cytosol] + Na+ [cytosol] + threonine [extracellular]
   Genes: SLC7A6 or SLC1A5
   Evidence: PMID 14770309, 14770310 Closed in the default model.

745. MAR05784
   glutamine [cytosol] + Na+ [extracellular] + threonine [extracellular] -> glutamine [extracellular] + Na+ [cytosol] + threonine [cytosol]
   Genes: SLC7A6 or SLC1A5
   Evidence: PMID 14770309, 14770310 Closed in the default model.

746. MAR05630
   glutamine [extracellular] + homoserine [cytosol] + Na+ [extracellular] -> glutamine [cytosol] + homoserine [extracellular] + Na+ [cytosol]
   Genes: SLC7A6 or SLC7A5
   Evidence: PMID 14770309, 14770310 Closed in the default model.

747. MAR05799
   glutamine [cytosol] + homoserine [extracellular] + Na+ [extracellular] -> glutamine [extracellular] + homoserine [cytosol] + Na+ [cytosol]
   Genes: SLC7A6
   Evidence: PMID 14770309, 14770310 Closed in the default model.

748. MAR05631
   glutamine [extracellular] + isoleucine [cytosol] + Na+ [extracellular] -> glutamine [cytosol] + isoleucine [extracellular] + Na+ [cytosol]
   Genes: SLC7A6 or SLC7A5
   Evidence: PMID 14770309, 14770310 Closed in the default model.

749. MAR05814
   glutamine [cytosol] + isoleucine [extracellular] + Na+ [extracellular] -> glutamine [extracellular] + isoleucine [cytosol] + Na+ [cytosol]
   Genes: SLC7A6
   Evidence: PMID 14770309, 14770310 Closed in the default model.

750. MAR05837
   glutamine [extracellular] + lysine [cytosol] + Na+ [extracellular] -> glutamine [cytosol] + lysine [extracellular] + Na+ [cytosol]
   Genes: SLC7A6
   Evidence: PMID 14770309, 14770310 Closed in the default model.

751. MAR05909
   glutamine [cytosol] + lysine [extracellular] -> glutamine [extracellular] + lysine [cytosol]
   Genes: SLC7A9 and SLC7A6 and SLC3A1
   Evidence: PMID 14770309, 14770310 Closed in the default model.

752. MAR05839
   glutamine [extracellular] + Na+ [extracellular] + ornithine [cytosol] -> glutamine [cytosol] + Na+ [cytosol] + ornithine [extracellular]
   Genes: SLC7A6
   Evidence: PMID 14770309, 14770310 Closed in the default model.

753. MAR05941
   glutamine [cytosol] + ornithine [extracellular] -> glutamine [extracellular] + ornithine [cytosol]
   Genes: SLC7A9 and SLC7A6 and SLC3A1
   Evidence: PMID 14770309, 14770310 Closed in the default model.

754. MAR06380
   glutamine [extracellular] + H+ [cytosol] + Na+ [extracellular] -> glutamine [cytosol] + H+ [extracellular] + Na+ [cytosol]
   Genes: SLC38A5 or SLC38A1 or SLC38A2 or SLC38A4 or SLC6A14
   Evidence: PMID 12845534 Closed in the default model.

755. MAR05957
   glutamine [cytosol] + histidine [extracellular] -> glutamine [extracellular] + histidine [cytosol]
   Genes: SLC7A9 and SLC7A6 and SLC3A1
   Evidence: PMID 14770309, 14770310 Closed in the default model.

756. MAR07643
   D-alanine [cytosol] + glutamine [extracellular] -> D-alanine [extracellular] + glutamine [cytosol]
   Genes: SLC7A10 and SLC3A2 Closed in the default model.

757. MAR07644
   D-alanine [cytosol] + glycine [extracellular] <-> D-alanine [extracellular] + glycine [cytosol]
   Genes: SLC7A10 and SLC3A2

758. MAR07645
   D-alanine [extracellular] + H+ [extracellular] -> D-alanine [cytosol] + H+ [cytosol]
   Genes: SLC36A1 Closed in the default model.

759. MAR07646
   D-alanine [cytosol] -> D-alanine [peroxisome]
   Genes: SLC36A1 Closed in the default model.

760. MAR09190
   D-alanine [extracellular] -> D-alanine [cytosol]
   Genes: SLC7A10 and SLC3A2 Closed in the default model.

761. MAR05460
   glycine [cytosol] + serine [extracellular] <-> glycine [extracellular] + serine [cytosol]
   Genes: SLC7A5 or SLC7A10 or SLC3A2
   Evidence: PMID 14770309, 14770310

762. MAR05076
   glycine [extracellular] -> glycine [cytosol]
   Genes: (SLC7A8 and SLC3A2) or SLC7A2 or SLC7A5 or SLC36A1 or SLC7A10 or SLC7A1 or SLC43A1 or SLC7A7 or SLC6A18 or SLC7A3 or SLC43A2
   Evidence: PMID 12930836, 16288981, 911815, 10049700, 10574970, 11389679, 11557028, 11564694, 12824232, 14574404 Closed in the default model.

763. MAR05461
   glycine [cytosol] + methionine [extracellular] <-> glycine [extracellular] + methionine [cytosol]
   Genes: SLC7A5
   Evidence: PMID 14770309, 14770310

764. MAR05320
   glycine [extracellular] + Na+ [extracellular] -> glycine [cytosol] + Na+ [cytosol]
   Genes: SLC38A1 or SLC38A2 or SLC38A4 or SLC6A19 or SLC6A14
   Evidence: PMID 12845534, 10823827, 11452978, 15632147 Closed in the default model.

765. MAR05462
   glycine [cytosol] + tryptophan [extracellular] <-> glycine [extracellular] + tryptophan [cytosol]
   Genes: SLC7A5
   Evidence: PMID 14770309, 14770310

766. MAR05463
   glycine [cytosol] + phenylalanine [extracellular] <-> glycine [extracellular] + phenylalanine [cytosol]
   Genes: SLC7A5
   Evidence: PMID 14770309, 14770310

767. MAR05464
   glycine [cytosol] + tyrosine [extracellular] <-> glycine [extracellular] + tyrosine [cytosol]
   Genes: SLC7A5
   Evidence: PMID 14770309, 14770310

768. MAR05466
   glycine [cytosol] + leucine [extracellular] <-> glycine [extracellular] + leucine [cytosol]
   Genes: SLC7A5
   Evidence: PMID 14770309, 14770310

769. MAR05467
   glycine [cytosol] + proline [extracellular] <-> glycine [extracellular] + proline [cytosol]
   Genes: SLC7A5
   Evidence: PMID 14770309, 14770310

770. MAR05469
   glycine [cytosol] + valine [extracellular] <-> glycine [extracellular] + valine [cytosol]
   Genes: SLC7A5
   Evidence: PMID 14770309, 14770310

771. MAR05470
   glycine [cytosol] + threonine [extracellular] <-> glycine [extracellular] + threonine [cytosol]
   Genes: SLC7A5 or SLC7A10 or SLC3A2
   Evidence: PMID 14770309, 14770310

772. MAR05471
   glycine [cytosol] + homoserine [extracellular] <-> glycine [extracellular] + homoserine [cytosol]
   Genes: SLC7A5
   Evidence: PMID 14770309, 14770310

773. MAR05472
   glycine [cytosol] + isoleucine [extracellular] <-> glycine [extracellular] + isoleucine [cytosol]
   Genes: SLC7A5
   Evidence: PMID 14770309, 14770310

774. MAR05589
   glycine [extracellular] + Na+ [extracellular] + serine [cytosol] -> glycine [cytosol] + Na+ [cytosol] + serine [extracellular]
   Genes: SLC7A6 or SLC7A5
   Evidence: PMID 14770309, 14770310 Closed in the default model.

775. MAR05632
   glycine [cytosol] + Na+ [extracellular] + serine [extracellular] -> glycine [extracellular] + Na+ [cytosol] + serine [cytosol]
   Genes: SLC7A6 or SLC7A5
   Evidence: PMID 14770309, 14770310 Closed in the default model.

776. MAR05590
   glycine [extracellular] + methionine [cytosol] + Na+ [extracellular] -> glycine [cytosol] + methionine [extracellular] + Na+ [cytosol]
   Genes: SLC7A6 or SLC7A5
   Evidence: PMID 14770309, 14770310 Closed in the default model.

777. MAR05647
   glycine [cytosol] + methionine [extracellular] + Na+ [extracellular] -> glycine [extracellular] + methionine [cytosol] + Na+ [cytosol]
   Genes: SLC7A6 or SLC7A5
   Evidence: PMID 14770309, 14770310 Closed in the default model.

778. MAR05591
   glycine [extracellular] + Na+ [extracellular] + tryptophan [cytosol] -> glycine [cytosol] + Na+ [cytosol] + tryptophan [extracellular]
   Genes: SLC7A6 or SLC7A5
   Evidence: PMID 14770309, 14770310 Closed in the default model.

779. MAR05662
   glycine [cytosol] + Na+ [extracellular] + tryptophan [extracellular] -> glycine [extracellular] + Na+ [cytosol] + tryptophan [cytosol]
   Genes: SLC7A6 or SLC7A5
   Evidence: PMID 14770309, 14770310 Closed in the default model.

780. MAR05592
   glycine [extracellular] + Na+ [extracellular] + phenylalanine [cytosol] -> glycine [cytosol] + Na+ [cytosol] + phenylalanine [extracellular]
   Genes: SLC7A6 or SLC7A5
   Evidence: PMID 14770309, 14770310 Closed in the default model.

781. MAR05677
   glycine [cytosol] + Na+ [extracellular] + phenylalanine [extracellular] -> glycine [extracellular] + Na+ [cytosol] + phenylalanine [cytosol]
   Genes: SLC7A6
   Evidence: PMID 14770309, 14770310 Closed in the default model.

782. MAR05593
   glycine [extracellular] + Na+ [extracellular] + tyrosine [cytosol] -> glycine [cytosol] + Na+ [cytosol] + tyrosine [extracellular]
   Genes: SLC7A6 or SLC7A5
   Evidence: PMID 14770309, 14770310 Closed in the default model.

783. MAR05692
   glycine [cytosol] + Na+ [extracellular] + tyrosine [extracellular] -> glycine [extracellular] + Na+ [cytosol] + tyrosine [cytosol]
   Genes: SLC7A6
   Evidence: PMID 14770309, 14770310 Closed in the default model.

784. MAR05595
   glycine [extracellular] + leucine [cytosol] + Na+ [extracellular] -> glycine [cytosol] + leucine [extracellular] + Na+ [cytosol]
   Genes: SLC7A6 or SLC7A5
   Evidence: PMID 14770309, 14770310 Closed in the default model.

785. MAR05722
   glycine [cytosol] + leucine [extracellular] + Na+ [extracellular] -> glycine [extracellular] + leucine [cytosol] + Na+ [cytosol]
   Genes: SLC7A6
   Evidence: PMID 14770309, 14770310 Closed in the default model.

786. MAR05596
   glycine [extracellular] + Na+ [extracellular] + proline [cytosol] -> glycine [cytosol] + Na+ [cytosol] + proline [extracellular]
   Genes: SLC7A6 or SLC7A5
   Evidence: PMID 14770309, 14770310 Closed in the default model.

787. MAR05737
   glycine [cytosol] + Na+ [extracellular] + proline [extracellular] -> glycine [extracellular] + Na+ [cytosol] + proline [cytosol]
   Genes: SLC7A6
   Evidence: PMID 14770309, 14770310 Closed in the default model.

788. MAR05598
   glycine [extracellular] + Na+ [extracellular] + valine [cytosol] -> glycine [cytosol] + Na+ [cytosol] + valine [extracellular]
   Genes: SLC7A6 or SLC7A5
   Evidence: PMID 14770309, 14770310 Closed in the default model.

789. MAR05767
   glycine [cytosol] + Na+ [extracellular] + valine [extracellular] -> glycine [extracellular] + Na+ [cytosol] + valine [cytosol]
   Genes: SLC7A6
   Evidence: PMID 14770309, 14770310 Closed in the default model.

790. MAR05599
   glycine [extracellular] + Na+ [extracellular] + threonine [cytosol] -> glycine [cytosol] + Na+ [cytosol] + threonine [extracellular]
   Genes: SLC7A6 or SLC7A5
   Evidence: PMID 14770309, 14770310 Closed in the default model.

791. MAR05782
   glycine [cytosol] + Na+ [extracellular] + threonine [extracellular] -> glycine [extracellular] + Na+ [cytosol] + threonine [cytosol]
   Genes: SLC7A6
   Evidence: PMID 14770309, 14770310 Closed in the default model.

792. MAR05600
   glycine [extracellular] + homoserine [cytosol] + Na+ [extracellular] -> glycine [cytosol] + homoserine [extracellular] + Na+ [cytosol]
   Genes: SLC7A6 or SLC7A5
   Evidence: PMID 14770309, 14770310 Closed in the default model.

793. MAR05797
   glycine [cytosol] + homoserine [extracellular] + Na+ [extracellular] -> glycine [extracellular] + homoserine [cytosol] + Na+ [cytosol]
   Genes: SLC7A6
   Evidence: PMID 14770309, 14770310 Closed in the default model.

794. MAR05601
   glycine [extracellular] + isoleucine [cytosol] + Na+ [extracellular] -> glycine [cytosol] + isoleucine [extracellular] + Na+ [cytosol]
   Genes: SLC7A6 or SLC7A5
   Evidence: PMID 14770309, 14770310 Closed in the default model.

795. MAR05812
   glycine [cytosol] + isoleucine [extracellular] + Na+ [extracellular] -> glycine [extracellular] + isoleucine [cytosol] + Na+ [cytosol]
   Genes: SLC7A6
   Evidence: PMID 14770309, 14770310 Closed in the default model.

796. MAR05827
   glycine [extracellular] + lysine [cytosol] + Na+ [extracellular] -> glycine [cytosol] + lysine [extracellular] + Na+ [cytosol]
   Genes: SLC7A6
   Evidence: PMID 14770309, 14770310 Closed in the default model.

797. MAR05907
   glycine [cytosol] + lysine [extracellular] -> glycine [extracellular] + lysine [cytosol]
   Genes: SLC7A9 and SLC7A6 and SLC3A1
   Evidence: PMID 14770309, 14770310 Closed in the default model.

798. MAR05829
   glycine [extracellular] + Na+ [extracellular] + ornithine [cytosol] -> glycine [cytosol] + Na+ [cytosol] + ornithine [extracellular]
   Genes: SLC7A6
   Evidence: PMID 14770309, 14770310 Closed in the default model.

799. MAR05939
   glycine [cytosol] + ornithine [extracellular] -> glycine [extracellular] + ornithine [cytosol]
   Genes: SLC7A9 and SLC7A6 and SLC3A1
   Evidence: PMID 14770309, 14770310 Closed in the default model.

800. MAR06371
   glycine [extracellular] + H+ [extracellular] -> glycine [cytosol] + H+ [cytosol]
   Genes: SLC36A1 or SLC36A4 or SLC36A3 or SLC36A2
   Evidence: PMID 12748860 Closed in the default model.

801. MAR05955
   glycine [cytosol] + histidine [extracellular] -> glycine [extracellular] + histidine [cytosol]
   Genes: SLC7A9 and SLC7A6 and SLC3A1
   Evidence: PMID 14770309, 14770310 Closed in the default model.

802. MAR08734
   D-serine [cytosol] + glycine [extracellular] -> D-serine [extracellular] + glycine [cytosol]
   Genes: SLC7A10 and SLC3A2 Closed in the default model.

803. MAR09191
   D-serine [extracellular] -> D-serine [cytosol]
   Genes: SLC7A10 and SLC3A2 Closed in the default model.

804. MAR08733
   D-serine [cytosol] + glutamine [extracellular] -> D-serine [extracellular] + glutamine [cytosol]
   Genes: SLC7A10 and SLC3A2 Closed in the default model.

805. MAR05101
   glutamine [cytosol] + H+ [inner mitochondria] -> glutamine [mitochondria] + H+ [mitochondria]
   Evidence: PMID 11004451, 2015813 Closed in the default model.

806. MAR05102
   glutamine [mitochondria] + H+ [inner mitochondria] -> glutamine [cytosol] + H+ [mitochondria] Closed in the default model.

807. L-Glutamine Transport via Electroneutral Transporter
   glutamine [cytosol] -> glutamine [mitochondria]

808. MAR07737
   ATP [cytosol] + 3 glycine [cytosol] + H2O [cytosol] -> ADP [cytosol] + 3 glycine [extracellular] + H+ [cytosol] + Pi [cytosol]
   Genes: SLC32A1 Closed in the default model.

809. MAR09606
   glycine [extracellular] + H+ [cytosol] + Na+ [extracellular] -> glycine [cytosol] + H+ [extracellular] + Na+ [cytosol]
   Genes: SLC38A5 Closed in the default model.

810. MAR05124
   glycine [cytosol] <-> glycine [mitochondria]
   Genes: SLC25A38
   Evidence: PMID 27476175

811. MAR03848
   glycine [cytosol] <-> glycine [peroxisome]

812. Transport of Glycine   via Proton Symport, Reversible, Lysosomal, EC 2.7.1.31
   glycine [lysosome] + H+ [lysosome] <-> glycine [cytosol] + H+ [cytosol]
   Genes: SLC36A1
   Evidence: PMID 11390972, 11959859

813. Secretion of Glycine  via Secretory Vesicle (ATP Driven)
   ATP [cytosol] + glycine [cytosol] + H2O [cytosol] -> ADP [cytosol] + glycine [extracellular] + H+ [cytosol] + Pi [cytosol]
   Genes: SLC32A1
   Evidence: PMID 12750892, 15383652 Closed in the default model.

814. MAR09616
   chloride [extracellular] + glycine [extracellular] + Na+ [extracellular] -> chloride [cytosol] + glycine [cytosol] + Na+ [cytosol]
   Genes: SLC6A5 or SLC6A9 Closed in the default model.

815. MAR05845
   histidine [cytosol] + Na+ [extracellular] + serine [extracellular] -> histidine [extracellular] + Na+ [cytosol] + serine [cytosol]
   Genes: SLC7A6
   Evidence: PMID 14770309, 14770310 Closed in the default model.

816. MAR05958
   histidine [extracellular] + serine [cytosol] -> histidine [cytosol] + serine [extracellular]
   Genes: SLC7A9 and SLC7A6 and SLC3A1
   Evidence: PMID 14770309, 14770310 Closed in the default model.

817. MAR05850
   histidine [cytosol] + methionine [extracellular] + Na+ [extracellular] -> histidine [extracellular] + methionine [cytosol] + Na+ [cytosol]
   Genes: SLC7A6
   Evidence: PMID 14770309, 14770310 Closed in the default model.

818. MAR05959
   histidine [extracellular] + methionine [cytosol] -> histidine [cytosol] + methionine [extracellular]
   Genes: SLC7A9 and SLC7A6 and SLC3A1
   Evidence: PMID 14770309, 14770310 Closed in the default model.

819. MAR05855
   histidine [cytosol] + Na+ [extracellular] + tryptophan [extracellular] -> histidine [extracellular] + Na+ [cytosol] + tryptophan [cytosol]
   Genes: SLC7A6
   Evidence: PMID 14770309, 14770310 Closed in the default model.

820. MAR05960
   histidine [extracellular] + tryptophan [cytosol] -> histidine [cytosol] + tryptophan [extracellular]
   Genes: SLC7A9 and SLC7A6 and SLC3A1
   Evidence: PMID 14770309, 14770310 Closed in the default model.

821. MAR05860
   histidine [cytosol] + Na+ [extracellular] + phenylalanine [extracellular] -> histidine [extracellular] + Na+ [cytosol] + phenylalanine [cytosol]
   Genes: SLC7A6
   Evidence: PMID 14770309, 14770310 Closed in the default model.

822. MAR05961
   histidine [extracellular] + phenylalanine [cytosol] -> histidine [cytosol] + phenylalanine [extracellular]
   Genes: SLC7A9 and SLC7A6 and SLC3A1
   Evidence: PMID 14770309, 14770310 Closed in the default model.

823. MAR05865
   histidine [cytosol] + Na+ [extracellular] + tyrosine [extracellular] -> histidine [extracellular] + Na+ [cytosol] + tyrosine [cytosol]
   Genes: SLC7A6
   Evidence: PMID 14770309, 14770310 Closed in the default model.

824. MAR05962
   histidine [extracellular] + tyrosine [cytosol] -> histidine [cytosol] + tyrosine [extracellular]
   Genes: SLC7A9 and SLC7A6 and SLC3A1
   Evidence: PMID 14770309, 14770310 Closed in the default model.

825. MAR05875
   histidine [cytosol] + leucine [extracellular] + Na+ [extracellular] -> histidine [extracellular] + leucine [cytosol] + Na+ [cytosol]
   Genes: SLC7A6
   Evidence: PMID 14770309, 14770310 Closed in the default model.

826. MAR05964
   histidine [extracellular] + leucine [cytosol] -> histidine [cytosol] + leucine [extracellular]
   Genes: SLC7A9 and SLC7A6 and SLC3A1
   Evidence: PMID 14770309, 14770310 Closed in the default model.

827. MAR05880
   histidine [cytosol] + Na+ [extracellular] + proline [extracellular] -> histidine [extracellular] + Na+ [cytosol] + proline [cytosol]
   Genes: SLC7A6
   Evidence: PMID 14770309, 14770310 Closed in the default model.

828. MAR05965
   histidine [extracellular] + proline [cytosol] -> histidine [cytosol] + proline [extracellular]
   Genes: SLC7A9 and SLC7A6 and SLC3A1
   Evidence: PMID 14770309, 14770310 Closed in the default model.

829. MAR05890
   histidine [cytosol] + Na+ [extracellular] + valine [extracellular] -> histidine [extracellular] + Na+ [cytosol] + valine [cytosol]
   Genes: SLC7A6
   Evidence: PMID 14770309, 14770310 Closed in the default model.

830. MAR05967
   histidine [extracellular] + valine [cytosol] -> histidine [cytosol] + valine [extracellular]
   Genes: SLC7A9 and SLC7A6 and SLC3A1
   Evidence: PMID 14770309, 14770310 Closed in the default model.

831. MAR05895
   histidine [cytosol] + Na+ [extracellular] + threonine [extracellular] -> histidine [extracellular] + Na+ [cytosol] + threonine [cytosol]
   Genes: SLC7A6
   Evidence: PMID 14770309, 14770310 Closed in the default model.

832. MAR05968
   histidine [extracellular] + threonine [cytosol] -> histidine [cytosol] + threonine [extracellular]
   Genes: SLC7A9 and SLC7A6 and SLC3A1
   Evidence: PMID 14770309, 14770310 Closed in the default model.

833. MAR05900
   histidine [cytosol] + homoserine [extracellular] + Na+ [extracellular] -> histidine [extracellular] + homoserine [cytosol] + Na+ [cytosol]
   Genes: SLC7A6
   Evidence: PMID 14770309, 14770310 Closed in the default model.

834. MAR05969
   histidine [extracellular] + homoserine [cytosol] -> histidine [cytosol] + homoserine [extracellular]
   Genes: SLC7A9 and SLC7A6 and SLC3A1
   Evidence: PMID 14770309, 14770310 Closed in the default model.

835. MAR05905
   histidine [cytosol] + isoleucine [extracellular] + Na+ [extracellular] -> histidine [extracellular] + isoleucine [cytosol] + Na+ [cytosol]
   Genes: SLC7A6
   Evidence: PMID 14770309, 14770310 Closed in the default model.